One subsystem of Lactobacillus plantarum strain FlyG20.2.6 (Tjmoutinho/Lactobacillus), a genome-scale metabolic model of Lactiplantibacillus plantarum: 14 reactions and 20 genes.
The model file names no subsystems; reactions are grouped by the subsystem or pathway that their identifiers have in BiGG, VMH, KEGG or MetaCyc, so a group may be only a fragment of its pathway.

reaction | equation | compartment | EC | gene rule | PMID
Succinate-semialdehyde:NADP+ oxidoreductase | H2O + NADP + 4-Oxobutanoate → NADPH + Succinate + 2 H+ | cytosol | 1.2.1.16, 1.2.1.79 | 1590_._609_._peg_._2856 | -
N-Acetyl-L-aspartate amidohydrolase | H2O + N-Acetyl-L-aspartate ⇌ Acetate + L-Aspartate | cytosol | 3.5.1.15 | 1590_._609_._peg_._2272 | -
L-aspartate:L-glutamine amido-ligase (AMP-forming) | H2O + ATP + L-Aspartate + L-Glutamine → PPi + AMP + L-Glutamate + 2 H+ + L-Asparagine | cytosol | 6.3.5.4 | 1590_._609_._peg_._1321 or 1590_._609_._peg_._2862 | -
L-Glutamate:ammonia ligase (ADP-forming) | ATP + NH3 + L-Glutamate → ADP + Phosphate + L-Glutamine + H+ | cytosol | 6.3.1.2 | 1590_._609_._peg_._2946 | -
L-Glutamate:NADP+ oxidoreductase (deaminating) | H2O + NADP + L-Glutamate ⇌ NADPH + NH3 + 2-Oxoglutarate + H+ | cytosol | 1.4.1.3, 1.4.1.4 | 1590_._609_._peg_._2090 | -
L-Aspartate:2-oxoglutarate aminotransferase | 2-Oxoglutarate + L-Aspartate ⇌ L-Glutamate + Oxaloacetate | cytosol | 2.6.1.1 | 1590_._609_._peg_._1223 or 1590_._609_._peg_._1870 or 1590_._609_._peg_._1964 or 1590_._609_._peg_._2327 or 1590_._609_._peg_._2328 or 1590_._609_._peg_._3326 or 1590_._609_._peg_._3328 | -
L-glutamate 1-carboxy-lyase (4-aminobutanoate-forming) | L-Glutamate + H+ → CO2 + GABA | cytosol | 4.1.1.15 | 1590_._609_._peg_._2499 | -
L-Asparagine amidohydrolase | H2O + L-Asparagine → NH3 + L-Aspartate | cytosol | 3.5.1.1, 3.5.1.38 | 1590_._609_._peg_._2374 | -
L-Aspartate:ammonia ligase (AMP-forming) | ATP + NH3 + L-Aspartate → PPi + AMP + 2 H+ + L-Asparagine | cytosol | 6.3.1.1, 6.3.5.4 | 1590_._609_._peg_._1300 | -
L-Citrulline:L-aspartate ligase (AMP-forming) | ATP + L-Aspartate + Citrulline ⇌ PPi + AMP + 2 H+ + L-Argininosuccinate | cytosol | 6.3.4.5 | 1590_._609_._peg_._1134 | -
2-(Nomega-L-arginino)succinate arginine-lyase (fumarate-forming) | L-Argininosuccinate ⇌ L-Arginine + Fumarate | cytosol | 4.3.2.1 | 1590_._609_._peg_._1135 | -
L-Aspartate ammonia-lyase | L-Aspartate ⇌ NH3 + Fumarate | cytosol | 3.5.1.38, 4.3.1.1 | 1590_._609_._peg_._3091 | -
Succinate-semialdehyde:NAD+ oxidoreductase | H2O + NAD + 4-Oxobutanoate → NADH + Succinate + 2 H+ | cytosol | 1.2.1.16, 1.2.1.24 | 1590_._609_._peg_._2856 | -
Carbon-dioxide:ammonia ligase (ADP-forming,carbamate-phosphorylating) | H2O + 2 ATP + CO2 + NH3 ⇌ 2 ADP + Phosphate + 3 H+ + Carbamoylphosphate | cytosol | 6.3.4.16, 6.3.4.16- | 1590_._609_._peg_._735 | -

Subsystem: Alanine, aspartate and glutamate metabolism